A KEGG organism pathway
Organism: Staphylococcus auricularis (Prokaryotes > Bacteria > Bacilli > Staphylococcus)
The steps and any description are KEGG's general ones. This genome's genes are matched to them by orthology.

Reactions
- 2-Hydroxymuconate <=> gamma-Oxalocrotonate (R03966, EC 5.3.2.6). Catalysed by 4-oxalocrotonate tautomerase: I6G39_06625.
- 2-Hydroxy-5-methyl-cis,cis-muconate <=> 2-Oxo-5-methyl-cis-muconate (R05389, EC 5.3.2.6). Catalysed by 4-oxalocrotonate tautomerase: I6G39_06625.

The pathway described above: Degradation of aromatic compounds - Staphylococcus auricularis
KEGG pathway saul01220
Class: Pathway map
